Pathway: Degradation of aromatic compounds - Stenotrophomonas maltophilia R551-3
KEGG pathway smt01220
Organism: Stenotrophomonas maltophilia R551-3 (Prokaryotes > Bacteria > other Gammaproteobacteria > Stenotrophomonas)
Derived from the reference map by orthology, which does not show that the pathway is active here.
Class: Pathway map

## Xylene degradation, xylene => methylbenzoate (module M00537, partly present)
1) p-Xylene => 4-Methylbenzyl alcohol. Reaction R05288. No gene is listed for this step.
2) 4-Methylbenzyl alcohol => p-Tolualdehyde. 4-Methylbenzyl alcohol + NAD+ <=> p-Tolualdehyde + NADH + H+ (R05282, EC 1.1.1.90). Catalysed by aryl-alcohol dehydrogenase: Smal_3489.
3) p-Tolualdehyde => Toluate. p-Tolualdehyde + NADP+ + H2O <=> Toluate + NADPH + H+ (R05289, EC 1.2.1.28). Catalysed by benzaldehyde dehydrogenase (NAD): Smal_3490.
4) New starting compound: o-Xylene => 2-Methylbenzyl alcohol. Reaction R05442. No gene is listed for this step.
5) 2-Methylbenzyl alcohol => 2-Methylbenzaldehyde. 2-Methylbenzyl alcohol + NAD+ <=> 2-Methylbenzaldehyde + NADH + H+ (R05348, EC 1.1.1.90). Catalysed by aryl-alcohol dehydrogenase: Smal_3489.
6) 2-Methylbenzaldehyde => o-Toluate. 2-Methylbenzaldehyde + NADP+ + H2O <=> o-Toluate + NADPH + H+ (R05663, EC 1.2.1.28). Catalysed by benzaldehyde dehydrogenase (NAD): Smal_3490.
7) New starting compound: m-Xylene => 3-Methylbenzyl alcohol. Reaction R05443. No gene is listed for this step.
8) 3-Methylbenzyl alcohol => 3-Methylbenzaldehyde. 3-Methylbenzyl alcohol + NAD+ <=> 3-Methylbenzaldehyde + NADH + H+ (R05347, EC 1.1.1.90). Catalysed by aryl-alcohol dehydrogenase: Smal_3489.
9) 3-Methylbenzaldehyde => m-Methylbenzoate. 3-Methylbenzaldehyde + NADP+ + H2O <=> m-Methylbenzoate + NADPH + H+ (R05664, EC 1.2.1.28). Catalysed by benzaldehyde dehydrogenase (NAD): Smal_3490.

## Toluene degradation, toluene => benzoate (module M00538, partly present)
1) Toluene => Benzyl alcohol. Reaction R02550. No gene is listed for this step.
2) Benzyl alcohol => Benzaldehyde. Benzyl alcohol + NAD+ <=> Benzaldehyde + NADH + H+ (R01763, EC 1.1.1.90). Catalysed by aryl-alcohol dehydrogenase: Smal_3489.
3) Benzaldehyde => Benzoate. Benzaldehyde + NAD+ + H2O <=> Benzoate + NADH + H+ (R01419, EC 1.2.1.28). Catalysed by benzaldehyde dehydrogenase (NAD): Smal_3490.

## Further reactions
  trans-Cinnamate => cis-3-(3-Carboxyethenyl)-3,5-cyclohexadiene-1,2-diol. trans-Cinnamate + Oxygen + NADH + H+ <=> cis-3-(3-Carboxyethenyl)-3,5-cyclohexadiene-1,2-diol + NAD+ (R06783, EC 1.14.12.19). Catalysed by 3-phenylpropionate/trans-cinnamate dioxygenase ferredoxin component: Smal_0994.
  2-Carboxy-2,5-dihydro-5-oxofuran-2-acetate => 2-Oxo-2,3-dihydrofuran-5-acetate. 2-Carboxy-2,5-dihydro-5-oxofuran-2-acetate <=> 2-Oxo-2,3-dihydrofuran-5-acetate + CO2 (R03470, EC 4.1.1.44). Catalysed by 4-carboxymuconolactone decarboxylase: Smal_0161.
  3-Hydroxybenzaldehyde => 3-Hydroxybenzoate. 3-Hydroxybenzaldehyde + NAD+ + H2O <=> 3-Hydroxybenzoate + NADH + H+ (R07667, EC 1.2.1.28). Catalysed by benzaldehyde dehydrogenase (NAD): Smal_3490.
  Phenylpropanoate => cis-3-(Carboxy-ethyl)-3,5-cyclo-hexadiene-1,2-diol. Phenylpropanoate + Oxygen + NADH + H+ <=> cis-3-(Carboxy-ethyl)-3,5-cyclo-hexadiene-1,2-diol + NAD+ (R06782, EC 1.14.12.19). Catalysed by 3-phenylpropionate/trans-cinnamate dioxygenase ferredoxin component: Smal_0994.
  1-Hydroxymethylnaphthalene => 1-Naphthaldehyde. 1-Hydroxymethylnaphthalene + NAD+ <=> 1-Naphthaldehyde + NADH + H+ (R06917, EC 1.1.1.1). Catalysed by S-(hydroxymethyl)glutathione dehydrogenase / alcohol dehydrogenase: Smal_3387; alcohol dehydrogenase, propanol-preferring: Smal_0028.
  (2-Naphthyl)methanol => 2-Naphthaldehyde. (2-Naphthyl)methanol + NAD+ <=> 2-Naphthaldehyde + NADH + H+ (R06927, EC 1.1.1.1). Catalysed by S-(hydroxymethyl)glutathione dehydrogenase / alcohol dehydrogenase: Smal_3387; alcohol dehydrogenase, propanol-preferring: Smal_0028.
